Sesquiterpenoid and triterpenoid biosynthesis in Bacillus thuringiensis HD-771
Subsystem of Path2Models BMID000000142203, a genome-scale metabolic model of Bacillus thuringiensis HD-771. It holds 2 reactions and 1 gene.
The model assigns no subsystems; reactions are grouped by the KEGG pathway of their KEGG reaction, so a group may be only a fragment of its pathway. Arrows are two-way because the pipeline did not curate directions.

reaction | equation | compartment | EC | gene rule | PMID
MNXR7569_i: squalene mutase (cyclizing) | squalene ⇌ hop-22(29)-ene | intracellular | 5.4.99.17 | BTG_01595 | -
MNXR7570_i: squalene mutase (cyclizing) | H2O + squalene ⇌ hopan-22-ol | intracellular | 4.2.1.129, 5.4.99.17 | BTG_01595 | -